Phenylalanine, tyrosine and tryptophan biosynthesis in Caulobacter vibrioides NA1000
Subsystem of KBase model GCF_000022005.1, a genome-scale metabolic model of Caulobacter vibrioides NA1000. It holds 19 reactions and 19 genes.
The model file names no subsystems; reactions are grouped by the subsystem or pathway that their identifiers have in BiGG, VMH, KEGG or MetaCyc, so a group may be only a fragment of its pathway.

- ATP + Shikimate <-> ADP + H+ + 3-phosphoshikimate in the cytosol. ATP:shikimate 3-phosphotransferase (EC 2.7.1.71), encoded by CCNA_03103.
- Phosphoenolpyruvate + 3-phosphoshikimate <-> Phosphate + 5-O--1-Carboxyvinyl-3-phosphoshikimate in the cytosol. Phosphoenolpyruvate:3-phosphoshikimate 5-O-(1-carboxyvinyl)-transferase (EC 2.5.1.19), encoded by CCNA_03704.
- 5-O--1-Carboxyvinyl-3-phosphoshikimate -> Phosphate + Chorismate in the cytosol. 5-O-(1-Carboxyvinyl)-3-phosphoshikimate phosphate-lyase (chorismate-forming) (EC 4.2.3.5), encoded by CCNA_03256.
- L-Glutamine + Chorismate -> Pyruvate + L-Glutamate + H+ + Anthranilate in the cytosol. Chorismate pyruvate-lyase (amino-accepting) (EC 4.1.3.27), encoded by CCNA_01972 and CCNA_01974.
- Anthranilate + PRPP -> PPi + H+ + N-5-phosphoribosyl-anthranilate in the cytosol. N-(5-Phospho-D-ribosyl)anthranilate:pyrophosphate phosphoribosyl-transferase (EC 2.4.2.18), encoded by CCNA_01975.
- N-5-phosphoribosyl-anthranilate <-> 1-(2-carboxyphenylamino)-1-deoxyribulose 5-phosphate in the cytosol. N-(5-Phospho-beta-D-ribosyl)anthranilate ketol-isomerase (EC 5.3.1.24), encoded by CCNA_03659.
- H+ + 1-(2-carboxyphenylamino)-1-deoxyribulose 5-phosphate -> H2O + CO2 + Indoleglycerol phosphate in the cytosol. 1-(2-Carboxyphenylamino)-1-deoxy-D-ribulose-5-phosphate carboxy-lyase(cyclizing) (EC 4.1.1.48), encoded by CCNA_01976.
- Indoleglycerol phosphate <-> Glyceraldehyde3-phosphate + indol in the cytosol. (1S,2R)-1-C-(indol-3-yl)glycerol 3-phosphate D-glyceraldehyde-3-phosphate-lyase (EC 4.1.2.8, 4.2.1.20), encoded by CCNA_03658 and CCNA_03657.
- L-Serine + indol -> H2O + L-Tryptophan in the cytosol. L-serine hydro-lyase (adding indole; L-tryptophan-forming) (EC 4.2.1.122, 4.2.1.20), encoded by CCNA_03658 and CCNA_03657.
- NH3 + Chorismate -> H2O + Pyruvate + H+ + Anthranilate in the cytosol. chorismate pyruvate-lyase (amino-accepting; anthranilate-forming) (EC 4.1.3.27), encoded by CCNA_01972 and CCNA_01974.
- Chorismate -> Prephenate in the cytosol. Chorismate pyruvatemutase (EC 5.4.99.5), no gene assigned.
- NAD + Prephenate -> NADH + CO2 + p-hydroxyphenylpyruvate in the cytosol. Prephenate:NAD+ oxidoreductase(decarboxylating) (EC 1.3.1.12), encoded by CCNA_02307.
- NADP + Prephenate -> NADPH + CO2 + p-hydroxyphenylpyruvate in the cytosol. Prephenate:NADP+ oxidoreductase(decarboxylating) (EC 1.3.1.13), encoded by CCNA_02307.
- H+ + Prephenate -> H2O + CO2 + Phenylpyruvate in the cytosol. prephenate hydro-lyase (decarboxylating; phenylpyruvate-forming) (EC 4.2.1.51, 4.2.1.91), encoded by CCNA_03028.
- Oxaloacetate + Pretyrosine <-> L-Aspartate + Prephenate in the cytosol. L-arogenate:2-oxoglutarate aminotransferase (EC 2.6.1.57, 2.6.1.78), encoded by CCNA_01124 or CCNA_02306.
- NADP + Shikimate <-> NADPH + H+ + 3-Dehydroshikimate in the cytosol. Shikimate:NADP+ 3-oxidoreductase (EC 1.1.1.25, 1.1.1.282), encoded by CCNA_00003.
- H2O + Phosphoenolpyruvate + D-Erythrose4-phosphate -> Phosphate + DAHP in the cytosol. Phosphoenolpyruvate:D-erythrose-4-phosphate C-(1-carboxyvinyl)transferase (phosphate hydrolysing, 2-carboxy-2-oxoethyl-forming) (EC 2.5.1.54, 4.1.2.15), encoded by CCNA_02385 and CCNA_01463.
- DAHP -> Phosphate + 5-Dehydroquinate in the cytosol. 2-Dehydro-3-deoxy-D-arabino-heptonate 7-phosphate phosphate-lyase (cyclyzing) (EC 4.2.3.4), encoded by CCNA_03104.
- 5-Dehydroquinate -> H2O + 3-Dehydroshikimate in the cytosol. 3-Dehydroquinate hydro-lyase (EC 4.2.1.10), encoded by CCNA_01959.

Genes: CCNA_03658, CCNA_03657, CCNA_03103, CCNA_02307, CCNA_03104, CCNA_01972, CCNA_01974, CCNA_00003, CCNA_03028, CCNA_03256, CCNA_01124, CCNA_02306, CCNA_03659, CCNA_01975, CCNA_03704, CCNA_01959, CCNA_02385, CCNA_01463, CCNA_01976